De Novo Triacylglycerol Biosynthesis TG(i-21:0/i-22:0/21:0) (SMP0041531, PW042435)

Organism: Homo sapiens
Category: Metabolic

Summary:
A triglyceride (TG, triacylglycerol, TAG, or triacylglyceride) is an ester derived from glycerol and three fatty acids. Triglycerides are the main constituents of body fat in humans and other animals, as well as vegetable fat. They are also present in the blood to enable the bidirectional transference of adipose fat and blood glucose from the liver, and are a major component of human skin oils. (Wikipedia) De novo biosynthesis of triglycerides is also known as the phosphatidic acid pathway, and it is mainly associated with the liver and adipose tissue. All membrane-localized enzymes are coloured dark green in the image. First, dihydroxyacetone phosphate (or glycerone phosphate) from glycolysis is used by the cytosolic enzyme glycerol-3-phosphate dehydrogenase [NAD(+)] to synthesize sn-glycerol 3-phosphate. Second, the mitochondrial outer membrane enzyme glycerol-3-phosphate acyltransferase esterifies an acyl-group to the sn-1 position of sn-glycerol 3-phosphate to form 1-acyl-sn-glycerol 3-phosphate (lysophosphatidic acid or LPA). The next three steps are localized to the endoplasmic reticulum membrane. The enzyme 1-acyl-sn-glycerol-3-phosphate acyltransferase converts LPA into phosphatidic acid (1,2-diacyl-sn-glycerol 3-phosphate) by esterifying an acyl-group to the sn-2 position of the glycerol backbone. Next, magnesium-dependent phosphatidate phosphatase catalyzes the conversion of phosphatidic acid into diacylglycerol. Last, the enzyme diacylglycerol O-acyltransferase synthesizes triacylglycerol from diacylglycerol and a fatty acyl-CoA.

Proteins:
Glycerol-3-phosphate acyltransferase 1, mitochondrial (GPAM, Q9HCL2); Glycerol-3-phosphate dehydrogenase [NAD(+)], cytoplasmic (GPD1, P21695); 1-acyl-sn-glycerol-3-phosphate acyltransferase alpha (AGPAT1, Q99943); Diacylglycerol O-acyltransferase 1 (DGAT1, O75907); Phosphatidate phosphatase LPIN1 (LPIN1, Q14693)

Metabolites:
Coenzyme A; DG(i-21:0/i-22:0/0:0); Dihydroxyacetone phosphate; Glycerol 3-phosphate; Heneicosanoyl-CoA; Hydrogen Ion; Isodocosanoyl-CoA; Isoheneicosanoyl-CoA; LPA(i-21:0/0:0); NAD; NADH; PA(i-21:0/i-22:0); Phosphate; TG(i-21:0/i-22:0/21:0); Water

Reactions and transport:
1. NADH + Dihydroxyacetone phosphate + Hydrogen Ion => NAD + Glycerol 3-phosphate; catalyst: Glycerol-3-phosphate dehydrogenase [NAD(+)], cytoplasmic (GPD1)
2. Isoheneicosanoyl-CoA + Glycerol 3-phosphate => Coenzyme A + LPA(i-21:0/0:0); catalyst: Glycerol-3-phosphate acyltransferase 1, mitochondrial (GPAM)
3. LPA(i-21:0/0:0) + Isodocosanoyl-CoA => Coenzyme A + PA(i-21:0/i-22:0); catalyst: 1-acyl-sn-glycerol-3-phosphate acyltransferase alpha (AGPAT1)
4. Water + PA(i-21:0/i-22:0) => DG(i-21:0/i-22:0/0:0) + Phosphate; catalyst: Phosphatidate phosphatase LPIN1 (LPIN1)
5. DG(i-21:0/i-22:0/0:0) + Heneicosanoyl-CoA => Coenzyme A + TG(i-21:0/i-22:0/21:0); catalyst: Diacylglycerol O-acyltransferase 1 (DGAT1)

Linked pathways:
Glycolysis via Dihydroxyacetone phosphate

References:
PMID 18238778, PMID 21873652, PMID 16214399, PMID 8944226, PMID 24549054, PMID 7772607, PMID 14702039, PMID 17974005